RNA polymerase - Klebsiella pneumoniae Kp52.145
KEGG pathway kpnk03020
Organism: Klebsiella pneumoniae Kp52.145 (Prokaryotes > Bacteria > Enterobacteria > Klebsiella)
Derived from the reference map by orthology, which does not show that the pathway is active here.
Class: Genetic Information Processing > Transcription

[Genes]
- rpoB (BN49_4475): highly similar to DNA-directed RNA polymerase subunit beta from Klebsiella pneumoniae subsp. pneumoniae strain ATCC 700721 - MGH 78578 (sp|A6TGP0) [K03043; EC 2.7.7.6]
- rpoC (BN49_4474): highly similar to DNA-directed RNA polymerase subunit beta' from Klebsiella pneumoniae subsp. pneumoniae strain ATCC 700721 - MGH 78578 (sp|A6TGP1) [K03046; EC 2.7.7.6]
- rpoA (BN49_0421): highly similar to DNA-directed RNA polymerase subunit alpha Klebsiella pneumoniae subsp. pneumoniae strain ATCC 700721 - MGH 78578 (sp|A6TEU8) [K03040; EC 2.7.7.6]
- rpoZ (BN49_0110): highly similar to DNA-directed RNA polymerase subunit omega from Escherichia coli O150:H5 strain SE15 (tr|D2NCQ0) [K03060; EC 2.7.7.6]
